One subsystem of Path2Models BMID000000142335, a genome-scale metabolic model of Mycobacterium tuberculosis 7199-99: 14 reactions and 36 genes.
The model assigns no subsystems; reactions are grouped by the KEGG pathway of their KEGG reaction, so a group may be only a fragment of its pathway. Arrows are two-way because the pipeline did not curate directions.

1. butanoyl-CoA:acetyl-CoA C-butanoyltransferase, EC 2.3.1.155, 2.3.1.16, 2.3.1.9
   CoA + 3-oxohexanoyl-CoA ⇌ acetyl-CoA(4-) + butanoyl-CoA  (intracellular)
   Genes: MT7199_0248 or MT7199_0878 or MT7199_0933 or MT7199_1099 or MT7199_1164 or MT7199_1355 or MT7199_1893 or MT7199_3584 or MT7199_3608 or MT7199_3618
   KEGG R01177

2. (S)-hydroxyhexanoyl-CoA:NAD+ oxidoreductase, EC 1.1.1.211, 1.1.1.35
   H(+) + NADH(2-) + 3-oxohexanoyl-CoA ⇌ (S)-3-hydroxyhexanoyl-CoA + NAD(+)  (intracellular)
   Genes: MT7199_0879
   KEGG R04748

3. (S)-Hydroxyhexanoyl-CoA hydro-lyase, EC 4.2.1.-, 4.2.1.17, 4.2.1.74
   H2O + trans-hex-2-enoyl-CoA ⇌ (S)-3-hydroxyhexanoyl-CoA  (intracellular)
   Genes: MT7199_0226 or MT7199_0463 or MT7199_0648 or MT7199_0691 or MT7199_0693 or MT7199_0879 or MT7199_0924 or MT7199_0994 or MT7199_1095 or MT7199_1096 or MT7199_1170 or MT7199_1171 or MT7199_1503 or MT7199_1961 or MT7199_2517 or MT7199_2711 or MT7199_2863 or MT7199_3073 or MT7199_3421 or MT7199_3422 or MT7199_3576 or MT7199_3612 or MT7199_3843
   KEGG R04749

4. (S)-hydroxyoctanoyl-CoA:NAD+ oxidoreductase, EC 1.1.1.211, 1.1.1.35
   H(+) + NADH(2-) + 3-oxooctanoyl-CoA ⇌ (S)-3-hydroxyoctanoyl-CoA + NAD(+)  (intracellular)
   Genes: MT7199_0879
   KEGG R04745

5. (S)-Hydroxyoctanoyl-CoA hydro-lyase, EC 4.2.1.17, 4.2.1.74
   H2O + trans-oct-2-enoyl-CoA ⇌ (S)-3-hydroxyoctanoyl-CoA  (intracellular)
   Genes: MT7199_0226 or MT7199_0463 or MT7199_0648 or MT7199_0691 or MT7199_0693 or MT7199_0879 or MT7199_0924 or MT7199_0994 or MT7199_1095 or MT7199_1096 or MT7199_1170 or MT7199_1171 or MT7199_1503 or MT7199_1961 or MT7199_2517 or MT7199_2711 or MT7199_2863 or MT7199_3073 or MT7199_3421 or MT7199_3422 or MT7199_3576 or MT7199_3612 or MT7199_3843
   KEGG R04746

6. (S)-hydroxydecanoyl-CoA:NAD+ oxidoreductase, EC 1.1.1.211, 1.1.1.35
   H(+) + NADH(2-) + 3-oxodecanoyl-CoA ⇌ (S)-3-hydroxydecanoyl-CoA + NAD(+)  (intracellular)
   Genes: MT7199_0879
   KEGG R04743

7. (S)-Hydroxydecanoyl-CoA hydro-lyase, EC 4.2.1.17, 4.2.1.74
   H2O + trans-dec-2-enoyl-CoA ⇌ (S)-3-hydroxydecanoyl-CoA  (intracellular)
   Genes: MT7199_0226 or MT7199_0463 or MT7199_0648 or MT7199_0691 or MT7199_0693 or MT7199_0879 or MT7199_0924 or MT7199_0994 or MT7199_1095 or MT7199_1096 or MT7199_1170 or MT7199_1171 or MT7199_1503 or MT7199_1961 or MT7199_2517 or MT7199_2711 or MT7199_2863 or MT7199_3073 or MT7199_3421 or MT7199_3422 or MT7199_3576 or MT7199_3612 or MT7199_3843
   KEGG R04744

8. (S)-3-hydroxydodecanoyl-CoA:NAD+ oxidoreductase, EC 1.1.1.211, 1.1.1.35
   H(+) + NADH(2-) + 3-oxolauroyl-CoA ⇌ (S)-3-hydroxylauroyl-CoA + NAD(+)  (intracellular)
   Genes: MT7199_0879
   KEGG R04741

9. (S)-3-Hydroxydodecanoyl-CoA hydro-lyase, EC 4.2.1.17, 4.2.1.74
   H2O + trans-dodec-2-enoyl-CoA(4-) ⇌ (S)-3-hydroxylauroyl-CoA  (intracellular)
   Genes: MT7199_0226 or MT7199_0463 or MT7199_0648 or MT7199_0691 or MT7199_0693 or MT7199_0879 or MT7199_0924 or MT7199_0994 or MT7199_1095 or MT7199_1096 or MT7199_1170 or MT7199_1171 or MT7199_1503 or MT7199_1961 or MT7199_2517 or MT7199_2711 or MT7199_2863 or MT7199_3073 or MT7199_3421 or MT7199_3422 or MT7199_3576 or MT7199_3612 or MT7199_3843
   KEGG R04170

10. (S)-3-Hydroxytetradecanoyl-CoA:NAD+ oxidoreductase, EC 1.1.1.211, 1.1.1.35
   H(+) + NADH(2-) + 3-oxotetradecanoyl-CoA ⇌ (S)-3-hydroxytetradecanoyl-CoA + NAD(+)  (intracellular)
   Genes: MT7199_0879
   KEGG R04739

11. (S)-3-Hydroxytetradecanoyl-CoA hydro-lyase, EC 4.2.1.17, 4.2.1.74
   H2O + trans-tetradec-2-enoyl-CoA ⇌ (S)-3-hydroxytetradecanoyl-CoA  (intracellular)
   Genes: MT7199_0226 or MT7199_0463 or MT7199_0648 or MT7199_0691 or MT7199_0693 or MT7199_0879 or MT7199_0924 or MT7199_0994 or MT7199_1095 or MT7199_1096 or MT7199_1170 or MT7199_1171 or MT7199_1503 or MT7199_1961 or MT7199_2517 or MT7199_2711 or MT7199_2863 or MT7199_3073 or MT7199_3421 or MT7199_3422 or MT7199_3576 or MT7199_3612 or MT7199_3843
   KEGG R04740

12. (S)-3-Hydroxyhexadecanoyl-CoA:NAD+ oxidoreductase, EC 1.1.1.211, 1.1.1.35
   H(+) + NADH(2-) + 3-oxopalmitoyl-CoA(4-) ⇌ NAD(+) + (S)-3-hydroxypalmitoyl-CoA  (intracellular)
   Genes: MT7199_0879
   KEGG R04737

13. (S)-3-Hydroxyhexadecanoyl-CoA hydro-lyase, EC 4.2.1.17, 4.2.1.74
   H2O + (E)-hexadec-2-enoyl-CoA ⇌ (S)-3-hydroxypalmitoyl-CoA  (intracellular)
   Genes: MT7199_0226 or MT7199_0463 or MT7199_0648 or MT7199_0691 or MT7199_0693 or MT7199_0879 or MT7199_0924 or MT7199_0994 or MT7199_1095 or MT7199_1096 or MT7199_1170 or MT7199_1171 or MT7199_1503 or MT7199_1961 or MT7199_2517 or MT7199_2711 or MT7199_2863 or MT7199_3073 or MT7199_3421 or MT7199_3422 or MT7199_3576 or MT7199_3612 or MT7199_3843
   KEGG R04738

14. Palmitoyl-CoA hydrolase, EC 3.1.2.2, 3.1.2.22
   H2O + palmitoyl-CoA ⇌ H(+) + palmitate + CoA  (intracellular)
   Genes: MT7199_1638 or MT7199_2638 or MT7199_2217
   KEGG R01274

Genes: MT7199_0248, MT7199_0878, MT7199_0933, MT7199_1099, MT7199_1164, MT7199_1355, MT7199_1893, MT7199_3584, MT7199_3608, MT7199_3618, MT7199_0879, MT7199_0226, MT7199_0463, MT7199_0648, MT7199_0691, MT7199_0693, MT7199_0924, MT7199_0994, MT7199_1095, MT7199_1096, MT7199_1170, MT7199_1171, MT7199_1503, MT7199_1961, MT7199_2517, MT7199_2711, MT7199_2863, MT7199_3073, MT7199_3421, MT7199_3422, MT7199_3576, MT7199_3612, MT7199_3843, MT7199_1638, MT7199_2638, MT7199_2217

Subsystem: Fatty acid elongation